A KEGG organism pathway
Organism: Mycoplasmoides genitalium M6320 (Prokaryotes > Bacteria > Mycoplasmatota > Mycoplasmoides)
Derived from the reference map by orthology, which does not show that the pathway is active here.

Reaction sequence 1
Step 1: Glycerone phosphate <=> D-Glyceraldehyde 3-phosphate. D-Glyceraldehyde 3-phosphate <=> Glycerone phosphate (R01015, EC 5.3.1.1). Catalysed by triosephosphate isomerase (TIM): CM1_02585.
Step 2: D-Glyceraldehyde 3-phosphate <=> 3-Phospho-D-glyceroyl phosphate. D-Glyceraldehyde 3-phosphate + Orthophosphate + NAD+ <=> 3-Phospho-D-glyceroyl phosphate + NADH + H+ (R01061, EC 1.2.1.12). Catalysed by glyceraldehyde 3-phosphate dehydrogenase (phosphorylating): CM1_01825.
Step 3: 3-Phospho-D-glyceroyl phosphate <=> 3-Phospho-D-glycerate. ATP + 3-Phospho-D-glycerate <=> ADP + 3-Phospho-D-glyceroyl phosphate (R01512, EC 2.7.2.3). Catalysed by phosphoglycerate kinase: pgk (CM1_01820).
Step 4: 3-Phospho-D-glycerate <=> 2-Phospho-D-glycerate. 2-Phospho-D-glycerate <=> 3-Phospho-D-glycerate (R01518, EC 5.4.2.12). Catalysed by 2,3-bisphosphoglycerate-independent phosphoglycerate mutase: CM1_02580.
Step 5: 2-Phospho-D-glycerate <=> Phosphoenolpyruvate. 2-Phospho-D-glycerate <=> Phosphoenolpyruvate + H2O (R00658, EC 4.2.1.11). Catalysed by enolase 1/2/3: eno (CM1_02465).
Step 6: Phosphoenolpyruvate => Pyruvate. ATP + Pyruvate <=> ADP + Phosphoenolpyruvate (R00200, EC 2.7.1.40). Catalysed by pyruvate kinase: CM1_01285.

Reaction sequence 2 (genes listed for only part of it)
Step 1: alpha-D-Glucose => alpha-D-Glucose 6-phosphate. Reaction R01786 or R02189 or R09085. No gene is listed for this step.
Step 2: alpha-D-Glucose 6-phosphate <=> D-Fructose 6-phosphate (R13199, EC 5.3.1.9). Catalysed by glucose-6-phosphate isomerase: CM1_00640.
Step 3: D-Fructose 6-phosphate => D-Fructose 1,6-bisphosphate. ATP + D-Fructose 6-phosphate <=> ADP + D-Fructose 1,6-bisphosphate (R00756, EC 2.7.1.11). Catalysed by 6-phosphofructokinase 1: CM1_01280.
Step 4: D-Fructose 1,6-bisphosphate <=> Glycerone phosphate + D-Glyceraldehyde 3-phosphate (R01068, EC 4.1.2.13). Catalysed by fructose-bisphosphate aldolase, class II: CM1_00105.
Step 5: Glycerone phosphate <=> D-Glyceraldehyde 3-phosphate. Reaction R01015 (CM1_02585), as in step 1 of reaction sequence 1.
Step 6: D-Glyceraldehyde 3-phosphate <=> 3-Phospho-D-glyceroyl phosphate. Reaction R01061 (CM1_01825), as in step 2 of reaction sequence 1.
Step 7: 3-Phospho-D-glyceroyl phosphate <=> 3-Phospho-D-glycerate. Reaction R01512 (pgk), as in step 3 of reaction sequence 1.
Step 8: 3-Phospho-D-glycerate <=> 2-Phospho-D-glycerate. Reaction R01518 (CM1_02580), as in step 4 of reaction sequence 1.
Step 9: 2-Phospho-D-glycerate <=> Phosphoenolpyruvate. Reaction R00658 (eno), as in step 5 of reaction sequence 1.
Step 10: Phosphoenolpyruvate => Pyruvate. Reaction R00200 (CM1_01285), as in step 6 of reaction sequence 1.

Further reactions
- Pyruvate + Thiamin diphosphate => 2-(alpha-Hydroxyethyl)thiamine diphosphate. Pyruvate + Thiamin diphosphate <=> 2-(alpha-Hydroxyethyl)thiamine diphosphate + CO2 (R00014, EC 1.2.4.1). Catalysed by pyruvate dehydrogenase E1 component subunit alpha: CM1_01655; pyruvate dehydrogenase E1 component subunit beta: CM1_01650.
- 2-(alpha-Hydroxyethyl)thiamine diphosphate + Enzyme N6-(lipoyl)lysine <=> [Dihydrolipoyllysine-residue acetyltransferase] S-acetyldihydrolipoyllysine + Thiamin diphosphate (R03270, EC 1.2.4.1). Catalysed by pyruvate dehydrogenase E1 component subunit alpha: CM1_01655; pyruvate dehydrogenase E1 component subunit beta: CM1_01650.
- [Dihydrolipoyllysine-residue acetyltransferase] S-acetyldihydrolipoyllysine <=> Acetyl-CoA + Enzyme N6-(dihydrolipoyl)lysine. Acetyl-CoA + Enzyme N6-(dihydrolipoyl)lysine <=> CoA + [Dihydrolipoyllysine-residue acetyltransferase] S-acetyldihydrolipoyllysine (R02569, EC 2.3.1.12). Catalysed by pyruvate dehydrogenase E2 component (dihydrolipoyllysine-residue acetyltransferase): CM1_01645.
- alpha-D-Glucose 6-phosphate <=> beta-D-Glucose 6-phosphate (R02739, EC 5.3.1.9). Catalysed by glucose-6-phosphate isomerase: CM1_00640.
- alpha-D-Glucose 6-phosphate <=> beta-D-Fructose 6-phosphate (R02740, EC 5.3.1.9). Catalysed by glucose-6-phosphate isomerase: CM1_00640.
- (S)-Lactate <=> Pyruvate. (S)-Lactate + NAD+ <=> Pyruvate + NADH + H+ (R00703, EC 1.1.1.27). Catalysed by L-lactate dehydrogenase: CM1_02750.
- D-Glucose => alpha-D-Glucose 6-phosphate. Protein N(pi)-phospho-L-histidine + D-Glucose <=> Protein histidine + alpha-D-Glucose 6-phosphate (R02738, EC 2.7.1.199). Catalysed by glucose PTS system EIICBA or EIICB component: CM1_00410.

Compounds on the reference map, across all species
Pyruvate; Acetyl-CoA; D-Glucose; Acetate; Oxaloacetate; Thiamin diphosphate; Phosphoenolpyruvate; Acetaldehyde; D-Fructose 6-phosphate; D-Glucose 1-phosphate; Glycerone phosphate; D-Glyceraldehyde 3-phosphate; (S)-Lactate; 3-Phospho-D-glycerate; beta-D-Glucose; 3-Phospho-D-glyceroyl phosphate; alpha-D-Glucose; D-Fructose 1,6-bisphosphate; Ethanol; 2-Phospho-D-glycerate; alpha-D-Glucose 6-phosphate; 2,3-Bisphospho-D-glycerate; beta-D-Glucose 6-phosphate; Salicin; 2-(alpha-Hydroxyethyl)thiamine diphosphate; Arbutin; Arbutin 6-phosphate; Salicin 6-phosphate; Enzyme N6-(lipoyl)lysine; Enzyme N6-(dihydrolipoyl)lysine; [Dihydrolipoyllysine-residue acetyltransferase] S-acetyldihydrolipoyllysine

The pathway described above: Glycolysis / Gluconeogenesis - Mycoplasmoides genitalium M6320
KEGG pathway mgx00010
Class: Metabolism > Carbohydrate metabolism

Glycolysis is the process of converting glucose into pyruvate and generating small amounts of ATP (energy) and NADH (reducing power). It is a central pathway that produces important precursor metabolites: six-carbon compounds of glucose-6P and fructose-6P and three-carbon compounds of glycerone-P, glyceraldehyde-3P, glycerate-3P, phosphoenolpyruvate, and pyruvate. Acetyl-CoA, another important precursor metabolite, is produced by oxidative decarboxylation of pyruvate. When the enzyme genes of this pathway are examined in completely sequenced genomes, the reaction steps of three-carbon compounds from glycerone-P to pyruvate form a conserved core module, which is found in almost all organisms and which sometimes contains operon structures in bacterial genomes. Gluconeogenesis is a synthesis pathway of glucose from noncarbohydrate precursors. It is essentially a reversal of glycolysis with minor variations of alternative paths.

Modules complete in this genome
- Glycolysis, core module involving three-carbon compounds (M00002)

Related pathways
- Citrate cycle (TCA cycle); Pentose phosphate pathway; Starch and sucrose metabolism; Pyruvate metabolism; Propanoate metabolism; Carbon fixation by Calvin cycle
